De Novo Triacylglycerol Biosynthesis TG(10:0/10:0/17:0) (SMP0026698, PW027573)

Organism: Homo sapiens
Category: Metabolite Pathway / Metabolic

Summary:
A triglyceride (TG, triacylglycerol, TAG, or triacylglyceride) is an ester derived from glycerol and three fatty acids. Triglycerides are the main constituents of body fat in humans and other animals, as well as vegetable fat. They are also present in the blood to enable the bidirectional transference of adipose fat and blood glucose from the liver, and are a major component of human skin oils. (Wikipedia) De novo biosynthesis of triglycerides is also known as the phosphatidic acid pathway, and it is mainly associated with the liver and adipose tissue. All membrane-localized enzymes are coloured dark green in the image. First, dihydroxyacetone phosphate (or glycerone phosphate) from glycolysis is used by the cytosolic enzyme glycerol-3-phosphate dehydrogenase [NAD(+)] to synthesize sn-glycerol 3-phosphate. Second, the mitochondrial outer membrane enzyme glycerol-3-phosphate acyltransferase esterifies an acyl-group to the sn-1 position of sn-glycerol 3-phosphate to form 1-acyl-sn-glycerol 3-phosphate (lysophosphatidic acid or LPA). The next three steps are localized to the endoplasmic reticulum membrane. The enzyme 1-acyl-sn-glycerol-3-phosphate acyltransferase converts LPA into phosphatidic acid (1,2-diacyl-sn-glycerol 3-phosphate) by esterifying an acyl-group to the sn-2 position of the glycerol backbone. Next, magnesium-dependent phosphatidate phosphatase catalyzes the conversion of phosphatidic acid into diacylglycerol. Last, the enzyme diacylglycerol O-acyltransferase synthesizes triacylglycerol from diacylglycerol and a fatty acyl-CoA.

Proteins:
Glycerol-3-phosphate acyltransferase 1, mitochondrial (GPAM, Q9HCL2); Glycerol-3-phosphate dehydrogenase [NAD(+)], cytoplasmic (GPD1, P21695); 1-acyl-sn-glycerol-3-phosphate acyltransferase alpha (AGPAT1, Q99943); Diacylglycerol O-acyltransferase 1 (DGAT1, O75907); Phosphatidate phosphatase LPIN1 (LPIN1, Q14693)

Metabolites:
Coenzyme A; DG(10:0/10:0/0:0); Decanoyl-CoA; Dihydroxyacetone phosphate; Glycerol 3-phosphate; Heptadecanoyl-CoA; Hydrogen Ion; LPA(10:0/0:0); NAD; NADH; PA(10:0/10:0); Phosphate; TG(10:0/10:0/17:0); Water

Reactions:
1. NADH + Dihydroxyacetone phosphate + Hydrogen Ion => NAD + Glycerol 3-phosphate; catalysed by Glycerol-3-phosphate dehydrogenase [NAD(+)], cytoplasmic (GPD1)
2. Decanoyl-CoA + Glycerol 3-phosphate => Coenzyme A + LPA(10:0/0:0); catalysed by Glycerol-3-phosphate acyltransferase 1, mitochondrial (GPAM)
3. LPA(10:0/0:0) + Decanoyl-CoA => Coenzyme A + PA(10:0/10:0); catalysed by 1-acyl-sn-glycerol-3-phosphate acyltransferase alpha (AGPAT1)
4. Water + PA(10:0/10:0) => DG(10:0/10:0/0:0) + Phosphate; catalysed by Phosphatidate phosphatase LPIN1 (LPIN1)
5. DG(10:0/10:0/0:0) + Heptadecanoyl-CoA => Coenzyme A + TG(10:0/10:0/17:0); catalysed by Diacylglycerol O-acyltransferase 1 (DGAT1)

Linked pathways:
Glycolysis via Dihydroxyacetone phosphate

References:
PMID 18238778, PMID 21873652, PMID 16214399, PMID 8944226, PMID 24549054, PMID 7772607, PMID 14702039, PMID 17974005